Microbial metabolism in diverse environments - Acinetobacter wanghuae (part 1 of 2)
KEGG pathway awg01120
Organism: Acinetobacter wanghuae (Prokaryotes > Bacteria > other Gammaproteobacteria > Acinetobacter)
Genes are placed on KEGG's reference pathway by orthology. The organism may not use every step.
Class: Pathway map

## Methylcitrate cycle (module M00982, complete in this genome)
(1) Oxaloacetate + Propanoyl-CoA <=> 2-Methylcitrate. 2-Methylcitrate + CoA <=> Propanoyl-CoA + Oxaloacetate + H2O (R00931, EC 2.3.3.5). Catalysed by 2-methylcitrate synthase: prpC (GFH30_06165).
(2) 2-Methylcitrate <=> 2-Methyl-trans-aconitate. 2-Methylcitrate <=> 2-Methyl-trans-aconitate + H2O (R11263, EC 4.2.1.117). Catalysed by 2-methylcitrate dehydratase (2-methyl-trans-aconitate forming): acnD (GFH30_10290).
(3) 2-Methyl-trans-aconitate <=> (Z)-But-2-ene-1,2,3-tricarboxylate (R11264, EC 5.3.3.-). Catalysed by 2-methylaconitate isomerase: prpF (GFH30_03550).
(4) (Z)-But-2-ene-1,2,3-tricarboxylate <=> (2S,3R)-3-Hydroxybutane-1,2,3-tricarboxylate. (2S,3R)-3-Hydroxybutane-1,2,3-tricarboxylate <=> (Z)-But-2-ene-1,2,3-tricarboxylate + H2O (R04425, EC 4.2.1.99). Catalysed by aconitate hydratase 2 / 2-methylisocitrate dehydratase: GFH30_07260.
(5) (2S,3R)-3-Hydroxybutane-1,2,3-tricarboxylate <=> Succinate. (2S,3R)-3-Hydroxybutane-1,2,3-tricarboxylate <=> Pyruvate + Succinate (R00409, EC 4.1.3.30). Catalysed by isocitrate/methylisocitrate lyase: GFH30_09305; methylisocitrate lyase: prpB (GFH30_06160).
(6) Succinate <=> Fumarate. Quinone + Succinate <=> Hydroquinone + Fumarate (R02164, EC 1.3.5.1). Catalysed by succinate dehydrogenase flavoprotein subunit: GFH30_03870; succinate dehydrogenase iron-sulfur subunit: sdhB (GFH30_03875); succinate dehydrogenase cytochrome b subunit: sdhC (GFH30_03860); succinate dehydrogenase membrane anchor subunit: sdhD (GFH30_03865).
(7) Fumarate <=> (S)-Malate. (S)-Malate <=> Fumarate + H2O (R01082, EC 4.2.1.2). Catalysed by fumarate hydratase, class I: GFH30_02125; fumarate hydratase, class II: fumC (GFH30_06510).
(8) (S)-Malate <=> Oxaloacetate. (S)-Malate + NAD+ <=> Oxaloacetate + NADH + H+ (R00342, EC 1.1.1.37). Catalysed by malate dehydrogenase: GFH30_11020.

## Pentose phosphate pathway, non-oxidative phase, fructose-6P => ribose-5P (module M00007, complete in this genome)
(1) D-Fructose 6-phosphate + D-Glyceraldehyde 3-phosphate <=> D-Erythrose 4-phosphate + D-Xylulose 5-phosphate (R01067, EC 2.2.1.1). Catalysed by transketolase: tkt (GFH30_05480).
(2) D-Erythrose 4-phosphate + D-Fructose 6-phosphate <=> Sedoheptulose 7-phosphate + D-Glyceraldehyde 3-phosphate. Sedoheptulose 7-phosphate + D-Glyceraldehyde 3-phosphate <=> D-Erythrose 4-phosphate + D-Fructose 6-phosphate (R08575, EC 2.2.1.2). Catalysed by transaldolase: tal (GFH30_07545).
(3) Sedoheptulose 7-phosphate + D-Glyceraldehyde 3-phosphate <=> D-Ribose 5-phosphate + D-Xylulose 5-phosphate (R01641, EC 2.2.1.1). Catalysed by transketolase: tkt.
(4) D-Xylulose 5-phosphate <=> D-Ribulose 5-phosphate. D-Ribulose 5-phosphate <=> D-Xylulose 5-phosphate (R01529, EC 5.1.3.1). Catalysed by ribulose-phosphate 3-epimerase: GFH30_02850.
(5) D-Ribulose 5-phosphate <=> D-Ribose 5-phosphate. D-Ribose 5-phosphate <=> D-Ribulose 5-phosphate (R01056, EC 5.3.1.6). Catalysed by ribose 5-phosphate isomerase A: rpiA (GFH30_06115).

## Phosphate acetyltransferase-acetate kinase pathway, acetyl-CoA => acetate (module M00579, complete in this genome)
(1) Acetyl-CoA <=> Acetyl phosphate. Acetyl-CoA + Orthophosphate <=> CoA + Acetyl phosphate (R00230, EC 2.3.1.8). Catalysed by phosphate acetyltransferase: GFH30_02135.
(2) Acetyl phosphate <=> Acetate. ATP + Acetate <=> ADP + Acetyl phosphate (R00315, EC 2.7.2.1). Catalysed by acetate kinase: GFH30_02140.

## Reductive pentose phosphate cycle (Calvin cycle) (module M00165, partly present)
(1) CO2 + D-Ribulose 1,5-bisphosphate <=> 3-Phospho-D-glycerate. Reaction R00024. No gene is listed for this step.
(2) 3-Phospho-D-glycerate <=> 3-Phospho-D-glyceroyl phosphate. ATP + 3-Phospho-D-glycerate <=> ADP + 3-Phospho-D-glyceroyl phosphate (R01512, EC 2.7.2.3). Catalysed by phosphoglycerate kinase: pgk (GFH30_05895).
(3) 3-Phospho-D-glyceroyl phosphate <=> D-Glyceraldehyde 3-phosphate. D-Glyceraldehyde 3-phosphate + Orthophosphate + NAD+ <=> 3-Phospho-D-glyceroyl phosphate + NADH + H+ (R01061, EC 1.2.1.12). Catalysed by glyceraldehyde 3-phosphate dehydrogenase (phosphorylating): GFH30_04665, gap (GFH30_08255).
(4) D-Glyceraldehyde 3-phosphate <=> Glycerone phosphate (R01015, EC 5.3.1.1). Catalysed by triosephosphate isomerase (TIM): GFH30_12010.
(5) D-Glyceraldehyde 3-phosphate + Glycerone phosphate <=> D-Fructose 1,6-bisphosphate. D-Fructose 1,6-bisphosphate <=> Glycerone phosphate + D-Glyceraldehyde 3-phosphate (R01068, EC 4.1.2.13). Catalysed by fructose-bisphosphate aldolase, class II: GFH30_05905.
(6) D-Fructose 1,6-bisphosphate <=> D-Fructose 6-phosphate. D-Fructose 1,6-bisphosphate + H2O <=> D-Fructose 6-phosphate + Orthophosphate (R00762, EC 3.1.3.11). Catalysed by fructose-1,6-bisphosphatase I: GFH30_08965.
(7) D-Fructose 6-phosphate + D-Glyceraldehyde 3-phosphate <=> D-Erythrose 4-phosphate + D-Xylulose 5-phosphate. Reaction R01067 (tkt), as in step 1 of module M00007.
(8) D-Erythrose 4-phosphate + Glycerone phosphate <=> Sedoheptulose 1,7-bisphosphate. Sedoheptulose 1,7-bisphosphate <=> Glycerone phosphate + D-Erythrose 4-phosphate (R01829, EC 4.1.2.13). Catalysed by fructose-bisphosphate aldolase, class II: GFH30_05905.
(9) From the product of step 7: D-Erythrose 4-phosphate + D-Fructose 6-phosphate <=> Sedoheptulose 7-phosphate + D-Glyceraldehyde 3-phosphate. Reaction R08575 (tal), as in step 2 of module M00007.
(10) From the product of step 8: Sedoheptulose 1,7-bisphosphate <=> Sedoheptulose 7-phosphate. Reaction R01845. No gene is listed for this step.
(11) Sedoheptulose 7-phosphate + D-Glyceraldehyde 3-phosphate <=> D-Ribose 5-phosphate + D-Xylulose 5-phosphate. Reaction R01641 (tkt), as in step 3 of module M00007.
(12) D-Ribose 5-phosphate <=> D-Ribulose 5-phosphate. Reaction R01056 (rpiA), as in step 5 of module M00007.
(13) From the product of step 11: D-Xylulose 5-phosphate <=> D-Ribulose 5-phosphate. Reaction R01529 (GFH30_02850), as in step 4 of module M00007.
(14) D-Ribulose 5-phosphate <=> D-Ribulose 1,5-bisphosphate. Reaction R01523. No gene is listed for this step.

## Reductive citrate cycle (Arnon-Buchanan cycle) (module M00173, partly present)
(1) Acetyl-CoA <=> Pyruvate. Reaction R01196 or R10866. No gene is listed for this step.
(2) Pyruvate <=> Phosphoenolpyruvate. ATP + Pyruvate + H2O <=> AMP + Phosphoenolpyruvate + Orthophosphate (R00199, EC 2.7.9.2). Catalysed by pyruvate, water dikinase: ppsA (GFH30_07375).
(3) Phosphoenolpyruvate <=> Oxaloacetate. Orthophosphate + Oxaloacetate <=> H2O + Phosphoenolpyruvate + CO2 (R00345, EC 4.1.1.31). Catalysed by phosphoenolpyruvate carboxylase: GFH30_13040.
(4) Oxaloacetate <=> (S)-Malate. Reaction R00342 (GFH30_11020), as in step 8 of module M00982.
(5) (S)-Malate <=> Fumarate. Reaction R01082 (GFH30_02125, fumC), as in step 7 of module M00982.
(6) Fumarate <=> Succinate. Reaction R02164 (GFH30_03870, sdhB, sdhC, sdhD), as in step 6 of module M00982.
(7) Succinate <=> Succinyl-CoA. ATP + Succinate + CoA <=> ADP + Orthophosphate + Succinyl-CoA (R00405, EC 6.2.1.5). Catalysed by succinyl-CoA synthetase alpha subunit: sucD (GFH30_03900); succinyl-CoA synthetase beta subunit: sucC (GFH30_03895).
(8) Succinyl-CoA <=> 2-Oxoglutarate. Reaction R01197. No gene is listed for this step.
(9) 2-Oxoglutarate <=> Isocitrate. Isocitrate + NADP+ <=> 2-Oxoglutarate + CO2 + NADPH + H+ (R00267, EC 1.1.1.42). Catalysed by isocitrate dehydrogenase: GFH30_05045.
(10) Isocitrate <=> cis-Aconitate. Isocitrate <=> cis-Aconitate + H2O (R01900, EC 4.2.1.3). Catalysed by aconitate hydratase 2 / 2-methylisocitrate dehydratase: GFH30_07260.
(11) cis-Aconitate <=> Citrate. Citrate <=> cis-Aconitate + H2O (R01325, EC 4.2.1.3). Catalysed by aconitate hydratase 2 / 2-methylisocitrate dehydratase: GFH30_07260.
(12) Citrate <=> (3S)-Citryl-CoA. Reaction R01322. No gene is listed for this step.
(13) (3S)-Citryl-CoA <=> Oxaloacetate + Acetyl-CoA. Reaction R00354. No gene is listed for this step.

## Pentose phosphate pathway (Pentose phosphate cycle) (module M00004, partly present)
(1) beta-D-Glucose 6-phosphate <=> D-Glucono-1,5-lactone 6-phosphate. Reaction R02736 or R10907. No gene is listed for this step.
(2) D-Glucono-1,5-lactone 6-phosphate <=> 6-Phospho-D-gluconate. Reaction R02035. No gene is listed for this step.
(3) 6-Phospho-D-gluconate <=> D-Ribulose 5-phosphate. Reaction R01528 or R10221. No gene is listed for this step.
(4) D-Ribulose 5-phosphate <=> D-Xylulose 5-phosphate. Reaction R01529 (GFH30_02850), as in step 4 of module M00007.
(5) From the product of step 3: D-Ribulose 5-phosphate <=> D-Ribose 5-phosphate. Reaction R01056 (rpiA), as in step 5 of module M00007.
(6) D-Ribose 5-phosphate + D-Xylulose 5-phosphate <=> Sedoheptulose 7-phosphate + D-Glyceraldehyde 3-phosphate. Reaction R01641 (tkt), as in step 3 of module M00007.
(7) Sedoheptulose 7-phosphate + D-Glyceraldehyde 3-phosphate <=> D-Erythrose 4-phosphate + D-Fructose 6-phosphate. Reaction R08575 (tal), as in step 2 of module M00007.
(8) D-Erythrose 4-phosphate + D-Xylulose 5-phosphate <=> D-Fructose 6-phosphate + D-Glyceraldehyde 3-phosphate. Reaction R01067 (tkt), as in step 1 of module M00007.
(9) D-Fructose 6-phosphate <=> alpha-D-Glucose 6-phosphate. alpha-D-Glucose 6-phosphate <=> D-Fructose 6-phosphate (R13199, EC 5.3.1.9). Catalysed by glucose-6-phosphate isomerase: GFH30_12800.
(10) alpha-D-Glucose 6-phosphate <=> beta-D-Glucose 6-phosphate (R02739, EC 5.3.1.9). Catalysed by glucose-6-phosphate isomerase: GFH30_12800.

## Trans-cinnamate degradation, trans-cinnamate => acetyl-CoA (module M00545, partly present)
(1) trans-Cinnamate <=> cis-3-(3-Carboxyethenyl)-3,5-cyclohexadiene-1,2-diol. trans-Cinnamate + Oxygen + NADH + H+ <=> cis-3-(3-Carboxyethenyl)-3,5-cyclohexadiene-1,2-diol + NAD+ (R06783, EC 1.14.12.19). Catalysed by 3-phenylpropionate/trans-cinnamate dioxygenase ferredoxin reductase component: GFH30_01760; 3-phenylpropionate/trans-cinnamate dioxygenase subunit alpha: GFH30_01735; 3-phenylpropionate/trans-cinnamate dioxygenase subunit beta: GFH30_01740; 3-phenylpropionate/trans-cinnamate dioxygenase ferredoxin component: GFH30_01745.
(2) cis-3-(3-Carboxyethenyl)-3,5-cyclohexadiene-1,2-diol <=> trans-2,3-Dihydroxycinnamate. cis-3-(3-Carboxyethenyl)-3,5-cyclohexadiene-1,2-diol + NAD+ <=> trans-2,3-Dihydroxycinnamate + NADH + H+ (R06785, EC 1.3.1.87). Catalysed by 2,3-dihydroxy-2,3-dihydrophenylpropionate dehydrogenase: hcaB (GFH30_01750).
(3) From the substrate of step 1: trans-Cinnamate => trans-3-Hydroxycinnamate. Reaction R06781. No gene is listed for this step.
(4) trans-3-Hydroxycinnamate <=> trans-2,3-Dihydroxycinnamate. Reaction R06787. No gene is listed for this step.
(5) trans-2,3-Dihydroxycinnamate <=> 2-Hydroxy-6-ketononatrienedioate. trans-2,3-Dihydroxycinnamate + Oxygen <=> 2-Hydroxy-6-ketononatrienedioate (R06788, EC 1.13.11.16). Catalysed by 2,3-dihydroxyphenylpropionate 1,2-dioxygenase: GFH30_01755.
(6) 2-Hydroxy-6-ketononatrienedioate <=> 2-Hydroxy-2,4-pentadienoate. Reaction R06789. No gene is listed for this step.
(7) 2-Hydroxy-2,4-pentadienoate <=> 4-Hydroxy-2-oxopentanoate. 2-Hydroxy-2,4-pentadienoate + H2O <=> 4-Hydroxy-2-oxopentanoate (R02601, EC 4.2.1.80). Catalysed by 2-keto-4-pentenoate hydratase: GFH30_01705.
(8) 4-Hydroxy-2-oxopentanoate <=> Acetaldehyde. Acetaldehyde + Pyruvate <=> 4-Hydroxy-2-oxopentanoate (R00750, EC 4.1.3.39). Catalysed by 4-hydroxy-2-oxovalerate/4-hydroxy-2-oxohexanoate aldolase: dmpG (GFH30_01715).
(9) Acetaldehyde <=> Acetyl-CoA. Acetaldehyde + CoA + NAD+ <=> Acetyl-CoA + NADH + H+ (R00228, EC 1.2.1.10). Catalysed by acetaldehyde/propanal dehydrogenase: GFH30_01710.

## Formaldehyde assimilation, serine pathway (module M00346, partly present)
(1) Glycine <=> L-Serine. 5,10-Methylenetetrahydrofolate + Glycine + H2O <=> Tetrahydrofolate + L-Serine (R00945, EC 2.1.2.1). Catalysed by glycine hydroxymethyltransferase: GFH30_08445.
(2) L-Serine <=> Hydroxypyruvate. Reaction R00588. No gene is listed for this step.
(3) Hydroxypyruvate <=> D-Glycerate. D-Glycerate + NAD+ <=> Hydroxypyruvate + NADH + H+ (R01388, EC 1.1.1.29, 1.1.1.81). Catalysed by glycerate dehydrogenase: GFH30_01610; glyoxylate/hydroxypyruvate/2-ketogluconate reductase: GFH30_05210.
(4) D-Glycerate <=> 2-Phospho-D-glycerate. Reaction R08572. No gene is listed for this step.
(5) 2-Phospho-D-glycerate <=> Phosphoenolpyruvate. 2-Phospho-D-glycerate <=> Phosphoenolpyruvate + H2O (R00658, EC 4.2.1.11). Catalysed by enolase 1/2/3: GFH30_07165.
(6) Phosphoenolpyruvate <=> Oxaloacetate. Reaction R00345 (GFH30_13040), as in step 3 of module M00173.
(7) Oxaloacetate <=> (S)-Malate. Reaction R00342 (GFH30_11020), as in step 8 of module M00982.
(8) (S)-Malate <=> L-Malyl-CoA. Reaction R01256. No gene is listed for this step.
(9) L-Malyl-CoA <=> Glyoxylate. Reaction R00473. No gene is listed for this step.
(10) Glyoxylate <=> Glycine. Reaction R00588. No gene is listed for this step.

## Ectoine biosynthesis, aspartate => ectoine (module M00033, partly present)
(1) L-Aspartate <=> 4-Phospho-L-aspartate. ATP + L-Aspartate <=> ADP + 4-Phospho-L-aspartate (R00480, EC 2.7.2.4). Catalysed by aspartate kinase: GFH30_08265.
(2) 4-Phospho-L-aspartate <=> L-Aspartate 4-semialdehyde. L-Aspartate 4-semialdehyde + Orthophosphate + NADP+ <=> 4-Phospho-L-aspartate + NADPH + H+ (R02291, EC 1.2.1.11). Catalysed by aspartate-semialdehyde dehydrogenase: asd (GFH30_01875).
(3) L-Aspartate 4-semialdehyde <=> L-2,4-Diaminobutanoate. L-Glutamate + L-Aspartate 4-semialdehyde <=> 2-Oxoglutarate + L-2,4-Diaminobutanoate (R06977, EC 2.6.1.76). Catalysed by diaminobutyrate-2-oxoglutarate transaminase: GFH30_04715.
(4) L-2,4-Diaminobutanoate <=> N(gamma)-Acetyldiaminobutyrate. Reaction R06978. No gene is listed for this step.
(5) N(gamma)-Acetyldiaminobutyrate <=> Ectoine. Reaction R06979. No gene is listed for this step.

## Assimilatory sulfate reduction, sulfate => H2S (module M00176, partly present)
(1) Sulfate <=> Adenylyl sulfate. ATP + Sulfate <=> Diphosphate + Adenylyl sulfate (R00529, EC 2.7.7.4). Catalysed by sulfate adenylyltransferase subunit 1: cysN (GFH30_03930); sulfate adenylyltransferase subunit 2: cysD (GFH30_03925).
(2) Adenylyl sulfate <=> 3'-Phosphoadenylyl sulfate. Reaction R00509. No gene is listed for this step.
(3) 3'-Phosphoadenylyl sulfate <=> Sulfite. Thioredoxin + 3'-Phosphoadenylyl sulfate <=> Thioredoxin disulfide + Sulfite + Adenosine 3',5'-bisphosphate (R02021, EC 1.8.4.8). Catalysed by phosphoadenosine phosphosulfate reductase: GFH30_03515.
(4) Sulfite <=> Hydrogen sulfide. Hydrogen sulfide + 3 NADP+ + 3 H2O <=> Sulfite + 3 NADPH + 3 H+ (R00858, EC 1.8.1.2). Catalysed by sulfite reductase (NADPH) flavoprotein alpha-component: GFH30_09790; sulfite reductase (NADPH) hemoprotein beta-component: GFH30_10385.

## Dimethylsulfoniopropionate (DMSP) degradation, demethylation pathway, DMSP => methanethiol (module M00990, partly present)
(1) S,S-Dimethyl-beta-propiothetin <=> 3-(Methylthio)propanoate. Reaction R10333. No gene is listed for this step.
(2) 3-(Methylthio)propanoate <=> 3-(Methylthio)propanoyl-CoA. ATP + 3-(Methylthio)propanoate + CoA <=> AMP + Diphosphate + 3-(Methylthio)propanoyl-CoA (R10820, EC 6.2.1.44). Catalysed by 3-(methylthio)propionyl---CoA ligase: GFH30_02525, GFH30_06615.
(3) 3-(Methylthio)propanoyl-CoA <=> 3-(Methylthio)acryloyl-CoA. 3-(Methylthio)propanoyl-CoA + Acceptor <=> 3-(Methylthio)acryloyl-CoA + Reduced acceptor (R11130, EC 1.3.99.41). Catalysed by 3-(methylsulfanyl)propanoyl-CoA dehydrogenase: GFH30_02500, GFH30_02505, GFH30_11465.
(4) 3-(Methylthio)acryloyl-CoA <=> Methanethiol + Acetaldehyde. Reaction R10936. No gene is listed for this step.

## Further reactions
  Acetyl-CoA <=> Malonyl-CoA. ATP + Acetyl-CoA + HCO3- <=> ADP + Orthophosphate + Malonyl-CoA (R00742, EC 6.4.1.2). Catalysed by acetyl-CoA carboxylase, biotin carboxylase subunit: accC (GFH30_06205); acetyl-CoA carboxylase carboxyl transferase subunit alpha: GFH30_02630; acetyl-CoA carboxylase carboxyl transferase subunit beta: GFH30_10640; acetyl-CoA carboxylase biotin carboxyl carrier protein: accB (GFH30_06210).
  3-Hydroxypropionyl-CoA <=> Propenoyl-CoA. 3-Hydroxypropionyl-CoA <=> Propenoyl-CoA + H2O (R03045, EC 4.2.1.17). Catalysed by 3-hydroxyacyl-CoA dehydrogenase / enoyl-CoA hydratase / 3-hydroxybutyryl-CoA epimerase: GFH30_10405; 3-hydroxyacyl-CoA dehydrogenase / enoyl-CoA hydratase / 3-hydroxybutyryl-CoA epimerase / enoyl-CoA isomerase: fadB (GFH30_01150).
  Crotonoyl-CoA <=> (S)-3-Hydroxybutanoyl-CoA. (S)-3-Hydroxybutanoyl-CoA <=> Crotonoyl-CoA + H2O (R03026, EC 4.2.1.17). Catalysed by 3-hydroxyacyl-CoA dehydrogenase / enoyl-CoA hydratase / 3-hydroxybutyryl-CoA epimerase: GFH30_10405; 3-hydroxyacyl-CoA dehydrogenase / enoyl-CoA hydratase / 3-hydroxybutyryl-CoA epimerase / enoyl-CoA isomerase: fadB.
  (S)-3-Hydroxybutanoyl-CoA <=> Acetoacetyl-CoA. (S)-3-Hydroxybutanoyl-CoA + NAD+ <=> Acetoacetyl-CoA + NADH + H+ (R01975, EC 1.1.1.35). Catalysed by 3-hydroxyacyl-CoA dehydrogenase / enoyl-CoA hydratase / 3-hydroxybutyryl-CoA epimerase: GFH30_10405; 3-hydroxyacyl-CoA dehydrogenase / enoyl-CoA hydratase / 3-hydroxybutyryl-CoA epimerase / enoyl-CoA isomerase: fadB.
  Acetoacetyl-CoA <=> Acetyl-CoA. 2 Acetyl-CoA <=> CoA + Acetoacetyl-CoA (R00238, EC 2.3.1.16, 2.3.1.9). Catalysed by acetyl-CoA C-acetyltransferase: GFH30_06680, GFH30_07525, GFH30_10375, GFH30_10400; acetyl-CoA acyltransferase: fadA (GFH30_01145).
  2-Hydroxymuconate semialdehyde <=> 2-Hydroxy-2,4-pentadienoate. 2-Hydroxy-2,4-pentadienoate + Formate <=> 2-Hydroxymuconate semialdehyde + H2O (R02604, EC 3.7.1.9). Catalysed by 2-hydroxymuconate-semialdehyde hydrolase: GFH30_01725.
  2-Hydroxy-5-methyl-cis,cis-muconic semialdehyde <=> 2-Hydroxy-cis-hex-2,4-dienoate. 2-Hydroxy-5-methyl-cis,cis-muconic semialdehyde + H2O <=> Formate + 2-Hydroxy-cis-hex-2,4-dienoate (R05865, EC 3.7.1.9). Catalysed by 2-hydroxymuconate-semialdehyde hydrolase: GFH30_01725.
  4-Hydroxy-2-oxohexanoic acid <=> Pyruvate + Propanal. Propanal + Pyruvate <=> 4-Hydroxy-2-oxohexanoic acid (R05298, EC 4.1.3.43). Catalysed by 4-hydroxy-2-oxovalerate/4-hydroxy-2-oxohexanoate aldolase: dmpG.
  Propanal <=> Propanoyl-CoA. Propanal + NAD+ + CoA <=> Propanoyl-CoA + NADH + H+ (R09097, EC 1.2.1.87). Catalysed by acetaldehyde/propanal dehydrogenase: GFH30_01710.
  Oxaloacetate + Acetyl-CoA <=> Citrate. Citrate + CoA <=> Acetyl-CoA + H2O + Oxaloacetate (R00351, EC 2.3.3.1, 2.3.3.5). Catalysed by citrate synthase: gltA (GFH30_03855); 2-methylcitrate synthase: prpC.
  Isocitrate <=> Oxalosuccinate. Isocitrate + NADP+ <=> Oxalosuccinate + NADPH + H+ (R01899, EC 1.1.1.42). Catalysed by isocitrate dehydrogenase: GFH30_05045.
  Oxalosuccinate <=> 2-Oxoglutarate. Oxalosuccinate <=> 2-Oxoglutarate + CO2 (R00268, EC 1.1.1.42). Catalysed by isocitrate dehydrogenase: GFH30_05045.
  2-Oxoglutarate <=> L-Glutamate. L-Glutamate + NADP+ + H2O <=> 2-Oxoglutarate + Ammonia + NADPH + H+ (R00248, EC 1.4.1.13, 1.4.1.4). Catalysed by glutamate dehydrogenase (NADP+): GFH30_04100; glutamate synthase (NADPH) large chain: gltB (GFH30_11770); glutamate synthase (NADPH) small chain: GFH30_11765.
  5-Oxopentanoate <=> Glutarate. 5-Oxopentanoate + NAD+ + H2O <=> Glutarate + NADH + H+ (R02401, EC 1.2.1.20). Catalysed by succinate-semialdehyde dehydrogenase / glutarate-semialdehyde dehydrogenase: GFH30_03415.
  5-Carboxy-2-pentenoyl-CoA <=> (3S)-3-Hydroxyadipyl-CoA. 5-Carboxy-2-pentenoyl-CoA + H2O <=> (3S)-3-Hydroxyadipyl-CoA (R06942, EC 4.2.1.17). Catalysed by 3-hydroxyacyl-CoA dehydrogenase / enoyl-CoA hydratase / 3-hydroxybutyryl-CoA epimerase: GFH30_10405; 3-hydroxyacyl-CoA dehydrogenase / enoyl-CoA hydratase / 3-hydroxybutyryl-CoA epimerase / enoyl-CoA isomerase: fadB.
  (3S)-3-Hydroxyadipyl-CoA <=> 3-Oxoadipyl-CoA. (3S)-3-Hydroxyadipyl-CoA + NAD+ <=> 3-Oxoadipyl-CoA + NADH + H+ (R06941, EC 1.1.1.35). Catalysed by 3-hydroxyacyl-CoA dehydrogenase / enoyl-CoA hydratase / 3-hydroxybutyryl-CoA epimerase: GFH30_10405; 3-hydroxyacyl-CoA dehydrogenase / enoyl-CoA hydratase / 3-hydroxybutyryl-CoA epimerase / enoyl-CoA isomerase: fadB.
  3-Oxoadipyl-CoA <=> Succinyl-CoA. Succinyl-CoA + Acetyl-CoA <=> CoA + 3-Oxoadipyl-CoA (R00829, EC 2.3.1.16). Catalysed by acetyl-CoA acyltransferase: fadA.
  Acetate <=> Acetyl-CoA. ATP + Acetate + CoA <=> AMP + Diphosphate + Acetyl-CoA (R00235, EC 6.2.1.1). Catalysed by acetyl-CoA synthetase: acs (GFH30_00725).
  10-Formyltetrahydrofolate <=> 5,10-Methenyltetrahydrofolate. 5,10-Methenyltetrahydrofolate + H2O <=> 10-Formyltetrahydrofolate + H+ (R01655, EC 3.5.4.9). Catalysed by methylenetetrahydrofolate dehydrogenase (NADP+) / methenyltetrahydrofolate cyclohydrolase: folD (GFH30_03975).
  5,10-Methenyltetrahydrofolate <=> 5,10-Methylenetetrahydrofolate. 5,10-Methylenetetrahydrofolate + NADP+ <=> 5,10-Methenyltetrahydrofolate + NADPH (R01220, EC 1.5.1.5). Catalysed by methylenetetrahydrofolate dehydrogenase (NADP+) / methenyltetrahydrofolate cyclohydrolase: folD.
  5,10-Methylenetetrahydrofolate <=> 5-Methyltetrahydrofolate. 5-Methyltetrahydrofolate + NAD+ <=> 5,10-Methylenetetrahydrofolate + NADH + H+ (R07168, EC 1.5.1.54). Catalysed by methylenetetrahydrofolate reductase (NADH): GFH30_08540, metF (GFH30_09200).
  (2R)-3-Sulfolactate <=> 3-Sulfopyruvate. (2R)-3-Sulfolactate + NAD+ <=> 3-Sulfopyruvate + NADH + H+ (R07136, EC 1.1.1.37). Catalysed by malate dehydrogenase: GFH30_11020.
  5-Carboxymethyl-2-hydroxymuconate <=> 5-Carboxy-2-oxohept-3-enedioate (R04379, EC 5.3.3.10). Catalysed by 5-carboxymethyl-2-hydroxymuconate isomerase: GFH30_10240.
  Glycerone <=> Glycerone phosphate. ATP + Glycerone <=> ADP + Glycerone phosphate (R01011, EC 2.7.1.29). Catalysed by triose/dihydroxyacetone kinase / FAD-AMP lyase (cyclizing): dhaK (GFH30_03655).
  (S)-Malate <=> Pyruvate + CO2. (S)-Malate + NADP+ <=> Pyruvate + CO2 + NADPH + H+ (R00216, EC 1.1.1.40). Catalysed by malate dehydrogenase (oxaloacetate-decarboxylating)(NADP+): GFH30_09215.
  Acetaldehyde <=> Acetate. Acetaldehyde + NAD+ + H2O <=> Acetate + NADH + H+ (R00710, EC 1.2.1.3). Catalysed by aldehyde dehydrogenase (NAD+): GFH30_07605.
  Acetaldehyde <=> Acetate. Acetaldehyde + NADP+ + H2O <=> Acetate + NADPH + H+ (R00711, EC 1.2.1.-). Catalysed by aldehyde dehydrogenase: GFH30_12745.
  Glycolate <=> Glyoxylate. Glycolate + NADP+ <=> Glyoxylate + NADPH + H+ (R00465, EC 1.1.1.79). Catalysed by glyoxylate/hydroxypyruvate/2-ketogluconate reductase: GFH30_05210.
  Glycolate <=> Glyoxylate. Glycolate + NAD+ <=> Glyoxylate + NADH + H+ (R00717, EC 1.1.1.29). Catalysed by glycerate dehydrogenase: GFH30_01610.
  Succinate <=> Succinyl-CoA. Succinyl-CoA + Acetate <=> Acetyl-CoA + Succinate (R10343, EC 2.8.3.18). Catalysed by succinyl-CoA:acetate CoA-transferase: GFH30_01395, GFH30_06675.
  Fumarate + Acetoacetate <=> 4-Fumarylacetoacetate. Acetoacetate + Fumarate <=> 4-Fumarylacetoacetate + H2O (R01364, EC 3.7.1.2). Catalysed by fumarylacetoacetase: fahA (GFH30_03400).
  (S)-Malate <=> Glyoxylate. (S)-Malate + CoA <=> Acetyl-CoA + H2O + Glyoxylate (R00472, EC 2.3.3.9). Catalysed by malate synthase: GFH30_07610.
  Pyruvate <=> Acetyl-CoA. Pyruvate + CoA + NAD+ <=> Acetyl-CoA + CO2 + NADH + H+ (R00209, EC 1.2.1.104). Catalysed by pyruvate dehydrogenase E1 component: aceE (GFH30_00630); dihydrolipoyl dehydrogenase: lpdA (GFH30_03890), GFH30_10950; pyruvate dehydrogenase E2 component (dihydrolipoyllysine-residue acetyltransferase): GFH30_00635.
